One subsystem of 1950545.0 (lanl/friendlyNets), a genome-scale metabolic model of Bacteroidales bacterium UBA4181: 20 reactions and 13 genes.
The model file names no subsystems; reactions are grouped by the subsystem or pathway that their identifiers have in BiGG, VMH, KEGG or MetaCyc, so a group may be only a fragment of its pathway.

- H2O + Phosphoenolpyruvate + D-Arabinose5-phosphate → 3-Deoxy-D-manno-octulosonate8-phosphate + Phosphate in the cytosol. phosphoenolpyruvate:D-arabinose-5-phosphate C-(1-carboxyvinyl)transferase (phosphate-hydrolysing, 2-carboxy-2-oxoethyl-forming) (EC 2.5.1.55, 4.1.2.16), encoded by MDA3821803.1.
- H2O + 3-Deoxy-D-manno-octulosonate8-phosphate → Phosphate + KDO in the cytosol. 3-Deoxy-D-manno-octulosonate-8-phosphate 8-phosphohydrolase (EC 3.1.3.45), no gene assigned.
- KDO + CTP → CMP-KDO + PPi + H+ in the cytosol. CTP:3-deoxy-D-manno-octulosonate cytidylyltransferase (EC 2.7.7.38), encoded by MDA3823453.1.
- KDO-lipid IV(A) + CMP-KDO → CMP + H+ + kdo2-lipid iva in the cytosol. CMP-3-deoxy-D-manno-oct-2-ulosonate:(KDO)-lipid IVA 3-deoxy-D-manno-oct-2-ulosonate transferase (EC 2.4.99.13), no gene assigned.
- kdo2-lipid iva + Dodecanoyl-ACP → Lauroyl-KDO2-lipid IV(A) + ACP in the cytosol. Endotoxin Synthesis (lauroyl transferase) (EC 2.3.1.-, 2.3.1.241), no gene assigned.
- Lauroyl-KDO2-lipid IV(A) + Myristoyl-ACP → kdo2-lipid a + ACP in the cytosol. Endotoxin Synthesis (myristoyl transferase) (EC 2.3.1.-), no gene assigned.
- CMP-KDO + Lipid IV(A) → CMP + H+ + KDO-lipid IV(A) in the cytosol. CMP-3-deoxy-D-manno-oct-2-ulosonate:lipid IVA 3-deoxy-D-manno-oct-2-ulosonate transferase (EC 2.4.99.12), no gene assigned.
- Sedoheptulose7-phosphate ⇌ D-Glycero-D-manno-heptose7-phosphate in the cytosol. D-glycero-beta-D-manno-heptose-7-phosphate aldose-ketose-isomerase (EC 5.3.1.28), encoded by MDA3821616.1.
- D-Glycero-D-manno-heptose7-phosphate + ATP → D-Glycero-D-manno-heptose1-7-bisphosphate + ADP + H+ in the cytosol. ATP:D-glycero-beta-D-manno-heptose 7-phosphate 1-phosphotransferase (EC 2.7.1.167), encoded by MDA3823688.1 or MDA3823688.1.
- H2O + D-Glycero-D-manno-heptose1-7-bisphosphate → D-Glycero-D-manno-heptose1-phosphate + Phosphate in the cytosol. D-glycero-beta-D-manno-heptose 1,7-bisphosphate 7-phosphohydrolase (EC 3.1.3.82), encoded by MDA3823412.1.
- ATP + D-Glycero-D-manno-heptose1-phosphate → ADP-D-glycero-D-manno-heptose + PPi in the cytosol. ATP:D-glycero-beta-D-manno-heptose 1-phosphate adenylyltransferase (EC 2.7.7.70), encoded by MDA3823688.1 or MDA3823688.1.
- ADP-D-glycero-D-manno-heptose ⇌ ADP-L-glycero-D-manno-heptose in the cytosol. ADP-D-glycero-D-manno-heptose 6-epimerase (EC 5.1.3.20), encoded by MDA3822947.1.
- UDP-N-acetylglucosamine + H+ + HMA → UDP-3-O-(beta-hydroxymyristoyl)-N-acetylglucosamine + ACP in the cytosol. (R)-3-Hydroxytetradecanoly-[acyl-carrier-protein]:UDP-N-acetyl-glucosamine 3-O-(3-hydroxytetradecanoyl)transferase (EC 2.3.1.129), encoded by MDA3821338.1.
- UDP-3-O-(beta-hydroxymyristoyl)-N-acetylglucosamine + H2O ⇌ Acetate + UDP-3-O-(beta-hydroxymyristoyl)-D-glucosamine in the cytosol. UDP-3-O-[(3R)-3-hydroxymyristoyl]-N-acetylglucosamine amidohydrolase (EC 3.5.1.108), encoded by MDA3822730.1.
- UDP-3-O-(beta-hydroxymyristoyl)-D-glucosamine + HMA → UDP-2,3-bis(3-hydroxytetradecanoyl)glucosamine + ACP in the cytosol. (3R)-3-hydroxymyristoyl-[acyl-carrier protein]:UDP-3-O-[(3R)-3-hydroxymyristoyl]-alpha-D-glucosamine N-acetyltransferase (EC 2.3.1.191), encoded by MDA3822731.1 or MDA3821340.1.
- UDP-2,3-bis(3-hydroxytetradecanoyl)glucosamine + Lipid X ⇌ UDP + Lipid A disaccharide in the cytosol. UDP-2,3-bis(3-hydroxytetradecanoyl)glucosamine:2,3-bis-(3-hydroxytetradecanoyl)-alpha-D-glucosaminyl-1-phosphate 2,3-bis(3-hydroxytetradecanoyl)-glucosaminyltransferase (EC 2.4.1.182), encoded by MDA3822572.1.
- Lipid A disaccharide + ATP → Lipid IV(A) + ADP + H+ in the cytosol. ATP:2,3,2',3'-tetrakis(3-hydroxytetradecanoyl)-D-glucosaminyl-beta-D-1,6-glucosaminyl-alpha-phosphate 4-O'-phosphotransferase (EC 2.7.1.130), encoded by MDA3823820.1.
- H2O + UDP-2,3-bis(3-hydroxytetradecanoyl)glucosamine → 2 H+ + UMP + Lipid X in the cytosol. UDP-2,3-bis[(3R)-3-hydroxymyristoyl]-alpha-D-glucosamine 2,3-bis[(3R)-3-hydroxymyristoyl]-beta-D-glucosaminyl 1-phosphate phosphohydrolase (EC 3.6.1.54), no gene assigned.
- Sedoheptulose7-phosphate ⇌ (5R)-5-[(1R)-1-hydroxy-2-(phosphonatooxy)ethyl]-alpha-D-lyxopyranose in the cytosol. D-glycero-alpha-D-manno-heptose 7-phosphate aldose-ketose-isomerase (EC 5.3.1.28), encoded by MDA3821616.1.
- ATP + (5R)-5-[(1R)-1-hydroxy-2-(phosphonatooxy)ethyl]-alpha-D-lyxopyranose → (5R)-5-[(1R)-1-hydroxy-2-(phosphonatooxy)ethyl]-1-O-phosphonato-alpha-D-lyxopyranose + ADP + H+ in the cytosol. ATP:D-glycero-alpha-D-manno-heptose 7-phosphate 1-phosphotransferase (EC 2.7.1.168), encoded by MDA3822693.1.

Genes: MDA3823820.1, MDA3821803.1, MDA3823688.1, MDA3823412.1, MDA3822572.1, MDA3822731.1, MDA3821340.1, MDA3821616.1, MDA3822730.1, MDA3823453.1, MDA3821338.1, MDA3822947.1, MDA3822693.1

Subsystem: Lipopolysaccharide biosynthesis